Cardiolipin Biosynthesis CL(15:0/a-21:0/a-25:0/a-25:0) (SMP0663348)

Organism: Rattus norvegicus
Category: Metabolite Pathway / Metabolic
Propagated by homology from SMP0222835

Summary
Cardiolipin (CL) is an important component of the inner mitochondrial membrane where it constitutes about 20% of the total lipid composition. It is essential for the optimal function of numerous enzymes that are involved in mitochondrial energy metabolism (Wikipedia). Cardiolipin biosynthesis occurs mainly in the mitochondria, but there also exists an alternative synthesis route for CDP-diacylglycerol that takes place in the endoplasmic reticulum. This second route may supplement this pathway. All membrane-localized enzymes are coloured dark green in the image. First, dihydroxyacetone phosphate (or glycerone phosphate) from glycolysis is used by the cytosolic enzyme glycerol-3-phosphate dehydrogenase [NAD(+)] to synthesize sn-glycerol 3-phosphate. Second, the mitochondrial outer membrane enzyme glycerol-3-phosphate acyltransferase esterifies an acyl-group to the sn-1 position of sn-glycerol 3-phosphate to form 1-acyl-sn-glycerol 3-phosphate (lysophosphatidic acid or LPA). Third, the enzyme 1-acyl-sn-glycerol-3-phosphate acyltransferase converts LPA into phosphatidic acid (PA or 1,2-diacyl-sn-glycerol 3-phosphate) by esterifying an acyl-group to the sn-2 position of the glycerol backbone. PA is then transferred to the inner mitochondrial membrane to continue cardiolipin synthesis. Fourth, magnesium-dependent phosphatidate cytidylyltransferase catalyzes the conversion of PA into CDP-diacylglycerol. Fifth, CDP-diacylglycerol--glycerol-3-phosphate 3-phosphatidyltransferase synthesizes phosphatidylglycerophosphate (PGP). Sixth, phosphatidylglycerophosphatase and protein-tyrosine phosphatase dephosphorylates PGP to form phosphatidylglycerol (PG). Last, cardiolipin synthase catalyzes the synthesis of cardiolipin by transferring a phosphatidyl group from a second CDP-diacylglycerol to PG. It requires a divalent metal cation cofactor.

References
PMID 15057822, PMID 22673903, PMID 15489334, PMID 15632090